Cardiolipin Biosynthesis CL(18:0/20:2(11Z,14Z)/18:2(9Z,12Z)/16:1(9Z)) (SMP0290430)

Organism: Mus musculus
Category: Metabolite Pathway / Metabolic

Summary
Cardiolipin (CL) is an important component of the inner mitochondrial membrane where it constitutes about 20% of the total lipid composition. It is essential for the optimal function of numerous enzymes that are involved in mitochondrial energy metabolism (Wikipedia). Cardiolipin biosynthesis occurs mainly in the mitochondria, but there also exists an alternative synthesis route for CDP-diacylglycerol that takes place in the endoplasmic reticulum. This second route may supplement this pathway. All membrane-localized enzymes are coloured dark green in the image. First, dihydroxyacetone phosphate (or glycerone phosphate) from glycolysis is used by the cytosolic enzyme glycerol-3-phosphate dehydrogenase [NAD(+)] to synthesize sn-glycerol 3-phosphate. Second, the mitochondrial outer membrane enzyme glycerol-3-phosphate acyltransferase esterifies an acyl-group to the sn-1 position of sn-glycerol 3-phosphate to form 1-acyl-sn-glycerol 3-phosphate (lysophosphatidic acid or LPA). Third, the enzyme 1-acyl-sn-glycerol-3-phosphate acyltransferase converts LPA into phosphatidic acid (PA or 1,2-diacyl-sn-glycerol 3-phosphate) by esterifying an acyl-group to the sn-2 position of the glycerol backbone. PA is then transferred to the inner mitochondrial membrane to continue cardiolipin synthesis. Fourth, magnesium-dependent phosphatidate cytidylyltransferase catalyzes the conversion of PA into CDP-diacylglycerol. Fifth, CDP-diacylglycerol--glycerol-3-phosphate 3-phosphatidyltransferase synthesizes phosphatidylglycerophosphate (PGP). Sixth, phosphatidylglycerophosphatase and protein-tyrosine phosphatase dephosphorylates PGP to form phosphatidylglycerol (PG). Last, cardiolipin synthase catalyzes the synthesis of cardiolipin by transferring a phosphatidyl group from a second CDP-diacylglycerol to PG. It requires a divalent metal cation cofactor.

Reactions among these elements
1. Dihydroxyacetone phosphate + NADH => Glycerol 3-phosphate + NAD; enzyme: Glycerol-3-phosphate dehydrogenase [NAD(+)], cytoplasmic (Gpd1)
2. LysoPA(18:0/0:0) + Eicosadienoyl-CoA => Coenzyme A + PA(18:0/20:2(11Z,14Z)); enzyme: 1-Acyl-sn-glycerol-3-phosphate acyltransferase epsilon

Proteins
Glycerol-3-phosphate dehydrogenase [NAD(+)], cytoplasmic (Gpd1, P13707); Glycerol-3-phosphate dehydrogenase [NAD(+)], cytoplasmic (Gpd1, Q5DTS5); 1-Acyl-sn-glycerol-3-phosphate acyltransferase epsilon (Agpat5, Q9D1E8); 1-acyl-sn-glycerol-3-phosphate acyltransferase epsilon (Agpat5, Q8CGN6); Phosphatidate cytidylyltransferase 2 (Cds2, Q99L43); Phosphatidate cytidylyltransferase 2 (Cds2, Q6NSU1); CDP-diacylglycerol--glycerol-3-phosphate 3-phosphatidyltransferase, mitochondrial (Pgs1, Q8BHF7); CDP-diacylglycerol--glycerol-3-phosphate 3-phosphatidyltransferase, mitochondrial (Pgs1, Q8R4R7); Phosphatidylglycerophosphatase and protein-tyrosine phosphatase 1 (Ptpmt1, Q66GT5); Phosphatidylglycerophosphatase and protein-tyrosine phosphatase 1 (Ptpmt1, Q9D622); Glycerol-3-phosphate acyltransferase; Cardiolipin synthase

Genes in the diagram
Gpam, Crls1

Metabolites
CDP-DG(18:2(9Z,12Z)/16:1(9Z)); Coenzyme A; Cytidine monophosphate; Cytidine triphosphate; Dihydroxyacetone phosphate; Eicosadienoyl-CoA; Glycerol 3-phosphate; Heptadecanoyl-CoA; Hydrogen Ion; LysoPA(18:0/0:0); NAD; NADH; PA(18:0/20:2(11Z,14Z)); PG(16:0/16:0); Phosphate; Pyrophosphate; Water

References
PMID 3027100, PMID 3755721, PMID 3015943, PMID 1721057, PMID 16682971, PMID 16141072